AOryzifermentans (Anna-cell/mimeco): UMP biosynthesis III
Organism: an organism or community that the file does not name
7 reactions and 5 genes.

1. hydrogen-carbonate:L-glutamine amido-ligase (ADP-forming, carbamate-phosphorylating), EC 6.3.5.5, 2.7.2.9
   H2O + 2 ATP + L-Glutamine + H2CO3 => Phosphate + 2 H+ + 2 ADP + L-Glutamate + Carbamoylphosphate  (cytosol)
   Genes: WP_006116006.1 and WP_089178853.1

2. Carbamoyl-phosphate:L-aspartate carbamoyltransferase, EC 2.1.3.2
   Carbamoylphosphate + L-Aspartate <=> Phosphate + H+ + N-Carbamoyl-L-aspartate  (cytosol)

3. (S)-Dihydroorotate amidohydrolase, EC 3.5.2.3
   H2O + S-Dihydroorotate <=> H+ + N-Carbamoyl-L-aspartate  (cytosol)
   Genes: WP_006116238.1

4. Orotidine-5'-phosphate:diphosphate phospho-alpha-D-ribosyl-transferase, EC 2.4.2.10
   PRPP + Orotate => PPi + H+ + Orotidylic acid  (cytosol)
   Genes: WP_012812827.1

5. orotidine-5'-phosphate carboxy-lyase (UMP-forming), EC 4.1.1.23
   H+ + Orotidylic acid => CO2 + UMP  (cytosol)
   Genes: WP_089179508.1

6. rxn07456, EC 6.3.5.5, 2.7.2.9
   NH3 + 2 ATP + H2CO3 => Phosphate + 2 H+ + 2 ADP + Carbamoylphosphate  (cytosol)
   Genes: WP_006116006.1 and WP_089178853.1

7. 5-fluorouridine monophosphate:diphosphate phospho-alpha-D-ribosyl-transferase, EC 2.4.2.10
   PRPP + 5-FU => PPi + 5-Fluorouridine monophosphate  (cytosol)
   Genes: WP_012812827.1

Genes: WP_006116006.1, WP_089178853.1, WP_089179508.1, WP_012812827.1, WP_006116238.1